Cardiolipin Biosynthesis CL(20:4(5Z,8Z,11Z,14Z)/18:4(6Z,9Z,12Z,15Z)/22:6(4Z,7Z,10Z,13Z,16Z,19Z)/18:0) (SMP0707783)

Organism: Rattus norvegicus
Category: Metabolite Pathway / Metabolic

Summary:
Cardiolipin (CL) is an important component of the inner mitochondrial membrane where it constitutes about 20% of the total lipid composition. It is essential for the optimal function of numerous enzymes that are involved in mitochondrial energy metabolism (Wikipedia). Cardiolipin biosynthesis occurs mainly in the mitochondria, but there also exists an alternative synthesis route for CDP-diacylglycerol that takes place in the endoplasmic reticulum. This second route may supplement this pathway. All membrane-localized enzymes are coloured dark green in the image. First, dihydroxyacetone phosphate (or glycerone phosphate) from glycolysis is used by the cytosolic enzyme glycerol-3-phosphate dehydrogenase [NAD(+)] to synthesize sn-glycerol 3-phosphate. Second, the mitochondrial outer membrane enzyme glycerol-3-phosphate acyltransferase esterifies an acyl-group to the sn-1 position of sn-glycerol 3-phosphate to form 1-acyl-sn-glycerol 3-phosphate (lysophosphatidic acid or LPA). Third, the enzyme 1-acyl-sn-glycerol-3-phosphate acyltransferase converts LPA into phosphatidic acid (PA or 1,2-diacyl-sn-glycerol 3-phosphate) by esterifying an acyl-group to the sn-2 position of the glycerol backbone. PA is then transferred to the inner mitochondrial membrane to continue cardiolipin synthesis. Fourth, magnesium-dependent phosphatidate cytidylyltransferase catalyzes the conversion of PA into CDP-diacylglycerol. Fifth, CDP-diacylglycerol--glycerol-3-phosphate 3-phosphatidyltransferase synthesizes phosphatidylglycerophosphate (PGP). Sixth, phosphatidylglycerophosphatase and protein-tyrosine phosphatase dephosphorylates PGP to form phosphatidylglycerol (PG). Last, cardiolipin synthase catalyzes the synthesis of cardiolipin by transferring a phosphatidyl group from a second CDP-diacylglycerol to PG. It requires a divalent metal cation cofactor.

References:
PMID 15057822, PMID 22673903, PMID 15489334, PMID 15632090